heterolactic fermentation in an organism or community that the file does not name
Subsystem of filtered-Reactions.tbl (DriesClose/Validation-PaRMMoSaHN), a genome-scale metabolic model of an organism or community that the file does not name. It holds 51 reactions and 25 genes.

1. acetyl-CoA:phosphate acetyltransferase (rxn00173_c0), EC 2.3.1.8
   Phosphate + Acetyl-CoA <-> CoA + Acetylphosphate  (cytosol)
   Genes: MAHDIM_09350

2. ATP:D-glucose 6-phosphotransferase (rxn00216_c0), EC 2.7.1.1, 2.7.1.2
   D-Glucose + ATP -> H+ + ADP + D-glucose-6-phosphate  (cytosol)
   Genes: MAHDIM_11645

3. D-glucose-6-phosphate aldose-ketose-isomerase (rxn00558_c0), EC 5.3.1.9
   D-glucose-6-phosphate <-> D-fructose-6-phosphate  (cytosol)
   Genes: MAHDIM_12300

4. beta-D-Glucose 6-phosphate ketol-isomerase (rxn02380_c0), EC 5.3.1.9
   beta-D-Glucose 6-phosphate <-> D-fructose-6-phosphate  (cytosol)
   Genes: MAHDIM_12300

5. D-glucose-6-phosphate:NADP+ 1-oxidoreductase (rxn00604_c0), EC 1.1.1.49
   NADP + D-glucose-6-phosphate <-> H+ + NADPH + 6-phospho-D-glucono-1-5-lactone  (cytosol)
   Genes: MAHDIM_12595

6. 6-Phospho-D-glucono-1,5-lactone lactonohydrolase (rxn01476_c0), EC 3.1.1.31
   H2O + 6-phospho-D-glucono-1-5-lactone -> H+ + 6-Phospho-D-gluconate  (cytosol)
   Genes: MAHDIM_12245

7. beta-D-Glucose-6-phosphate:NADP+ 1-oxoreductase (rxn01975_c0), EC 1.1.1.49
   NADP + beta-D-Glucose 6-phosphate <-> H+ + NADPH + 6-phospho-D-glucono-1-5-lactone  (cytosol)
   Genes: MAHDIM_12595

8. D-glucose-6-phosphate:NADP+ 1-oxidoreductase (rxn15072_c0), EC 1.1.1.49
   NADP + 6-O-phosphonato-alpha-D-glucopyranose <-> H+ + NADPH + 6-phospho-D-glucono-1-5-lactone  (cytosol)
   Genes: MAHDIM_12595

9. alpha-D-Glucose 6-phosphate ketol-isomerase (rxn01977_c0), EC 5.3.1.9
   D-glucose-6-phosphate <-> beta-D-Glucose 6-phosphate  (cytosol)
   Genes: MAHDIM_12300

10. 2-phospho-D-glycerate hydro-lyase (phosphoenolpyruvate-forming) (rxn00459_c0), EC 4.2.1.11
   2-Phospho-D-glycerate <-> H2O + Phosphoenolpyruvate  (cytosol)
   Genes: MAHDIM_02005 or MAHDIM_03710

11. ATP:pyruvate 2-O-phosphotransferase (rxn00148_c0), EC 2.7.1.40
   H+ + ADP + Phosphoenolpyruvate -> Pyruvate + ATP  (cytosol)
   Genes: MAHDIM_07585

12. (S)-Lactate:NAD+ oxidoreductase (rxn00499_c0), EC 1.1.1.27
   NAD + L-Lactate <-> H+ + Pyruvate + NADH  (cytosol)
   Genes: MAHDIM_02510 or MAHDIM_02850 or MAHDIM_06440 or MAHDIM_07580

13. GTP:pyruvate 2-O-phosphotransferase (rxn00304_c0), EC 2.7.1.40
   H+ + Phosphoenolpyruvate + GDP -> Pyruvate + GTP  (cytosol)
   Genes: MAHDIM_07585

14. CTP:pyruvate 2-O-phosphotransferase (rxn00411_c0), EC 2.7.1.40
   H+ + Phosphoenolpyruvate + CDP -> Pyruvate + CTP  (cytosol)
   Genes: MAHDIM_07585

15. UTP:pyruvate 2-O-phosphotransferase (rxn00460_c0), EC 2.7.1.40
   H+ + UDP + Phosphoenolpyruvate -> Pyruvate + UTP  (cytosol)
   Genes: MAHDIM_07585

16. ITP:pyruvate 2-O-phosphotransferase (rxn00517_c0), EC 2.7.1.40
   H+ + Phosphoenolpyruvate + IDP -> Pyruvate + ITP  (cytosol)
   Genes: MAHDIM_07585

17. dATP:pyruvate 2-O-phosphotransferase (rxn00840_c0), EC 2.7.1.40
   H+ + Phosphoenolpyruvate + dADP -> Pyruvate + dATP  (cytosol)
   Genes: MAHDIM_07585

18. dGTP:pyruvate 2-O-phosphotransferase (rxn01354_c0), EC 2.7.1.40
   H+ + Phosphoenolpyruvate + dGDP -> Pyruvate + dGTP  (cytosol)
   Genes: MAHDIM_07585

19. NTP:pyruvate O2-phosphotransferase (rxn01667_c0), EC 2.7.1.40
   H+ + Phosphoenolpyruvate + NDP -> Pyruvate + NTP  (cytosol)
   Genes: MAHDIM_07585

20. Ethanol:NAD+ oxidoreductase (rxn00543_c0), EC 1.1.1.1
   NAD + Ethanol <-> H+ + NADH + Acetaldehyde  (cytosol)
   Genes: MAHDIM_12250

21. ATP:D-fructose 6-phosphotransferase (rxn00547_c0), EC 2.7.1.4
   ATP + D-Fructose -> H+ + ADP + D-fructose-6-phosphate  (cytosol)
   Genes: MAHDIM_03950 or MAHDIM_08080

22. Glycerol:NAD+ oxidoreductase (rxn00763_c0), EC 1.1.1.1
   NAD + Glycerol <-> H+ + NADH + D-Glyceraldehyde  (cytosol)
   Genes: MAHDIM_01965 or MAHDIM_02315 or MAHDIM_07010 or MAHDIM_10890 or MAHDIM_12250

23. 2,3-bisphospho-D-glycerate 2-phosphohydrolase (rxn01104_c0), EC 5.4.2.11, 3.1.3.13
   H2O + DPG -> Phosphate + 2 H+ + 3-Phosphoglycerate  (cytosol)
   Genes: MAHDIM_02330

24. ATP:3-phospho-D-glycerate 1-phosphotransferase (rxn01100_c0), EC 2.7.2.3
   ATP + 3-Phosphoglycerate <-> ADP + 1,3-Bisphospho-D-glycerate  (cytosol)
   Genes: MAHDIM_01840

25. D-Glyceraldehyde-3-phosphate:NAD+ oxidoreductase(phosphorylating) (rxn00781_c0), EC 1.2.1.12
   Phosphate + NAD + Glyceraldehyde3-phosphate <-> H+ + NADH + 1,3-Bisphospho-D-glycerate  (cytosol)
   Genes: MAHDIM_03160 or MAHDIM_12715

26. 2-Phospho-D-glycerate 2,3-phosphomutase (rxn01106_c0), EC 5.4.2.11, 3.1.3.13
   2-Phospho-D-glycerate <-> 3-Phosphoglycerate  (cytosol)
   Genes: MAHDIM_02330

27. D-Ribulose-5-phosphate 3-epimerase (rxn01116_c0), EC 5.1.3.1
   D-Ribulose5-phosphate <-> D-Xylulose5-phosphate  (cytosol)
   Genes: MAHDIM_11200

28. D-Xylulose 5-phosphate D-glyceraldehyde-3-phosphate-lyase (adding phosphate; acetyl-phosphate-forming) (rxn01187_c0), EC 4.1.2.9
   Phosphate + D-Xylulose5-phosphate -> H2O + Acetylphosphate + Glyceraldehyde3-phosphate  (cytosol)
   Genes: MAHDIM_08150

29. ATP:beta-D-glucose 6-phosphotransferase (rxn01169_c0), EC 2.7.1.1, 2.7.1.2
   beta-D-Glucose + ATP -> H+ + ADP + beta-D-Glucose 6-phosphate  (cytosol)
   Genes: MAHDIM_11645

30. Retinol:NAD+ oxidoreductase (rxn01530_c0), EC 1.1.1.1
   NAD + Retinol <-> H+ + NADH + Retinal  (cytosol)
   Genes: MAHDIM_12250

31. Propane-1,3-diol:NAD+ 1-oxidoreductase (rxn01710_c0), EC 1.1.1.1
   H+ + NADH + Propanal <-> NAD + Optal  (cytosol)
   Genes: MAHDIM_12250

32. Phenylethylalcohol:NAD+ oxidoreductase (rxn01902_c0), EC 1.1.1.1
   NAD + 2-phenylethanol <-> H+ + NADH + alpha-Tolualdehyde  (cytosol)
   Genes: MAHDIM_12250

33. 3-Mercaptolactate:NAD+ oxidoreductase (rxn02228_c0), EC 1.1.1.27
   NAD + 3-Mercaptolactate <-> H+ + NADH + Mercaptopyruvate  (cytosol)
   Genes: MAHDIM_02510 or MAHDIM_02850 or MAHDIM_06440 or MAHDIM_07580

34. 3-Phospho-D-erythronate hydro-lyase (rxn02936_c0), EC 4.2.1.11
   3-Phospho-D-erythronate <-> H2O + Phosphoenol-4-deoxy-3-tetrulosonate  (cytosol)
   Genes: MAHDIM_02005 or MAHDIM_03710

35. 4-Hydroxyphenylethanol:NAD+ oxidoreductase (rxn02996_c0), EC 1.1.1.1
   NAD + Tyrosol <-> H+ + NADH + 4-Hydroxyphenylacetaldehyde  (cytosol)
   Genes: MAHDIM_12250

36. rxn03282 (rxn03282_c0), EC 1.1.1.1
   NAD + 5beta-Cholestane-3alpha,7alpha,26-triol <-> H+ + NADH + 3alpha,7alpha-Dihydroxy-5beta-cholestan-26-al  (cytosol)
   Genes: MAHDIM_12250

37. 3,4-Dihydroxyphenylethyleneglycol:NAD+ oxidoreductase (rxn03333_c0), EC 1.1.1.1
   NAD + 3,4-Dihydroxyphenylethyleneglycol <-> H+ + NADH + 3,4-Dihydroxymandelaldehyde  (cytosol)
   Genes: MAHDIM_12250

38. 3-Methylbutanol:NAD(P) oxidoreductase (rxn03955_c0), EC 1.1.1.1
   NAD + Isoamyl alcohol <-> H+ + NADH + 3-Methylbutanal  (cytosol)
   Genes: MAHDIM_12250

39. 1-hydroxymethylnaphthalene:NAD+ oxidoreductase (rxn04726_c0), EC 1.1.1.1
   NAD + 1-Naphthalenemethanol <-> H+ + NADH + 1-Naphthaldehyde  (cytosol)
   Genes: MAHDIM_12250

40. (2-naphthyl)methanol:NAD+ oxidoreductase (rxn04736_c0), EC 1.1.1.1
   NAD + (2-Naphthyl)methanol <-> H+ + NADH + 2-Naphthaldehyde  (cytosol)
   Genes: MAHDIM_12250

41. Trichloroethanol:NAD+ oxidoreductase (rxn04908_c0), EC 1.1.1.1
   H+ + NADH + Chloral hydrate -> H2O + NAD + Trichloroethanol  (cytosol)
   Genes: MAHDIM_12250

42. alcophosphamide:NAD+ oxidoreductase (rxn11809_c0), EC 1.1.1.1
   H+ + NADH + Aldophosphamide <-> NAD + Alcophosphamide  (cytosol)
   Genes: MAHDIM_12250

43. 2-phenyl-1,3-propanediol monocarbamate:NAD+ oxidoreductase (rxn11834_c0), EC 1.1.1.1
   NAD + 2-Phenyl-1,3-propanediol monocarbamate <-> H+ + NADH + 3-Carbamoyl-2-phenylpropionaldehyde  (cytosol)
   Genes: MAHDIM_12250

44. 4-hydroxy-5-phenyltetrahydro-1,3-oxazin-2-one:NAD+ oxidoreductase (rxn11838_c0), EC 1.1.1.1
   NAD + 4-Hydroxy-5-phenyltetrahydro-1,3-oxazin-2-one <-> H+ + NADH + 5-Phenyl-1,3-oxazinane-2,4-dione  (cytosol)
   Genes: MAHDIM_12250

45. trans-3-Chloro-2-propene-1-ol:NAD+ oxidoreductase (rxn14054_c0), EC 1.1.1.1
   NAD + trans-3-Chloro-2-propene-1-ol <-> H+ + NADH + 3-Chloroallyl aldehyde  (cytosol)
   Genes: MAHDIM_12250

46. cis-3-Chloro-2-propene-1-ol:NAD+ oxidoreductase (rxn14089_c0), EC 1.1.1.1
   NAD + cis-3-Chloro-2-propene-1-ol <-> H+ + NADH + cis-3-Chloroallyl aldehyde  (cytosol)
   Genes: MAHDIM_12250

47. ATP:D-fructose 6-phosphotransferase (rxn15081_c0), EC 2.7.1.4
   ATP + D-Fructose -> H+ + ADP + 6-O-phosphonato-beta-D-fructofuranose  (cytosol)
   Genes: MAHDIM_03950 or MAHDIM_08080

48. alpha-D-Glucose 6-phosphate ketol-isomerase (rxn15364_c0), EC 5.3.1.9
   6-O-phosphonato-alpha-D-glucopyranose <-> 6-O-phosphonato-beta-D-fructofuranose  (cytosol)
   Genes: MAHDIM_12300

49. ATP:alpha-D-glucose 6-phosphotransferase (rxn15249_c0), EC 2.7.1.1, 2.7.1.2
   ATP + ALPHA-D-GLUCOSE -> H+ + ADP + 6-O-phosphonato-alpha-D-glucopyranose  (cytosol)
   Genes: MAHDIM_11645

50. ATP:D-fructose 6-phosphotransferase (rxn15435_c0), EC 2.7.1.4
   ATP + FRUCTOSE -> H+ + ADP + 6-O-phosphonato-beta-D-fructofuranose  (cytosol)
   Genes: MAHDIM_03950 or MAHDIM_08080

51. Ribulose Phosphate 3 Epimerase (rxn33862_c0), EC 5.1.3.1
   L-ribulose-5-phosphate <-> L-Xylulose 5-phosphate  (cytosol)
   Genes: MAHDIM_11200